A KEGG organism pathway
Organism: Pseudomonas fluorescens A506 (Prokaryotes > Bacteria > other Gammaproteobacteria > Pseudomonas)
Projected from a reference pathway through KEGG orthologs, so not all of it need apply to this organism.

Reaction sequence 1:
1. 5-Phospho-alpha-D-ribose 1-diphosphate <=> 1-(5-Phospho-D-ribosyl)-ATP. 1-(5-Phospho-D-ribosyl)-ATP + Diphosphate <=> ATP + 5-Phospho-alpha-D-ribose 1-diphosphate (R01071, EC 2.4.2.17). Catalysed by ATP phosphoribosyltransferase: hisG (PflA506_0882); ATP phosphoribosyltransferase regulatory subunit: hisZ (PflA506_0510).
2. 1-(5-Phospho-D-ribosyl)-ATP => Phosphoribosyl-AMP. 1-(5-Phospho-D-ribosyl)-ATP + H2O <=> Phosphoribosyl-AMP + Diphosphate (R04035, EC 3.6.1.31). Catalysed by phosphoribosyl-ATP pyrophosphohydrolase: hisE (PflA506_0370).
3. Phosphoribosyl-AMP => 5-(5-Phospho-D-ribosylaminoformimino)-1-(5-phosphoribosyl)-imidazole-4-carboxamide. Phosphoribosyl-AMP + H2O <=> 5-(5-Phospho-D-ribosylaminoformimino)-1-(5-phosphoribosyl)-imidazole-4-carboxamide (R04037, EC 3.5.4.19). Catalysed by phosphoribosyl-AMP cyclohydrolase: hisI (PflA506_0371).
4. 5-(5-Phospho-D-ribosylaminoformimino)-1-(5-phosphoribosyl)-imidazole-4-carboxamide <=> N-(5'-Phospho-D-1'-ribulosylformimino)-5-amino-1-(5''-phospho-D-ribosyl)-4-imidazolecarboxamide (R04640, EC 5.3.1.16). Catalysed by phosphoribosylformimino-5-aminoimidazole carboxamide ribotide isomerase: hisA (PflA506_0316).
5. N-(5'-Phospho-D-1'-ribulosylformimino)-5-amino-1-(5''-phospho-D-ribosyl)-4-imidazolecarboxamide => D-erythro-1-(Imidazol-4-yl)glycerol 3-phosphate. N-(5'-Phospho-D-1'-ribulosylformimino)-5-amino-1-(5''-phospho-D-ribosyl)-4-imidazolecarboxamide + L-Glutamine <=> D-erythro-1-(Imidazol-4-yl)glycerol 3-phosphate + 1-(5'-Phosphoribosyl)-5-amino-4-imidazolecarboxamide + L-Glutamate (R04558, EC 4.3.2.10). Catalysed by imidazole glycerol-phosphate synthase subunit HisF: hisF (PflA506_0317); imidazole glycerol-phosphate synthase subunit HisH: hisH (PflA506_0314).
6. D-erythro-1-(Imidazol-4-yl)glycerol 3-phosphate => 3-(Imidazol-4-yl)-2-oxopropyl phosphate. D-erythro-1-(Imidazol-4-yl)glycerol 3-phosphate <=> 3-(Imidazol-4-yl)-2-oxopropyl phosphate + H2O (R03457, EC 4.2.1.19). Catalysed by imidazoleglycerol-phosphate dehydratase: hisB (PflA506_0313).
7. 3-(Imidazol-4-yl)-2-oxopropyl phosphate <=> L-Histidinol phosphate. L-Histidinol phosphate + 2-Oxoglutarate <=> 3-(Imidazol-4-yl)-2-oxopropyl phosphate + L-Glutamate (R03243, EC 2.6.1.9). Catalysed by histidinol-phosphate aminotransferase: hisC_1 (PflA506_0884), hisC_2 (PflA506_1698), PflA506_4424.
8. L-Histidinol phosphate => L-Histidinol. L-Histidinol phosphate + H2O <=> L-Histidinol + Orthophosphate (R03013, EC 3.1.3.15). Catalysed by histidinol-phosphatase: PflA506_1928, PflA506_5113.
9. L-Histidinol => L-Histidinal. L-Histidinol + NAD+ <=> L-Histidinal + NADH + H+ (R03012, EC 1.1.1.23). Catalysed by histidinol dehydrogenase: hisD (PflA506_0883).
10. L-Histidinal => L-Histidine. L-Histidinal + H2O + NAD+ <=> L-Histidine + NADH + H+ (R01163, EC 1.1.1.23). Catalysed by histidinol dehydrogenase: hisD.

Reaction sequence 2:
1. L-Histidine => Urocanate. L-Histidine <=> Urocanate + Ammonia (R01168, EC 4.3.1.3). Catalysed by histidine ammonia-lyase: hutH_1 (PflA506_0350), hutH_2 (PflA506_0351), PflA506_0422.
2. Urocanate => 4-Imidazolone-5-propanoate. 4-Imidazolone-5-propanoate <=> Urocanate + H2O (R02914, EC 4.2.1.49). Catalysed by urocanate hydratase: hutU (PflA506_0345).
3. 4-Imidazolone-5-propanoate => N-Formimino-L-glutamate. 4-Imidazolone-5-propanoate + H2O <=> N-Formimino-L-glutamate (R02288, EC 3.5.2.7). Catalysed by imidazolonepropionase: hutI (PflA506_0353).
4. N-Formimino-L-glutamate => N-Formyl-L-glutamate. N-Formimino-L-glutamate + H2O <=> N-Formyl-L-glutamate + Ammonia (R02286, EC 3.5.3.13). Catalysed by formimidoylglutamate deiminase: hutF (PflA506_0342).
5. N-Formyl-L-glutamate => L-Glutamate. N-Formyl-L-glutamate + H2O <=> Formate + L-Glutamate (R00525, EC 3.5.1.68). Catalysed by N-formylglutamate deformylase: hutG (PflA506_0354).

Further reactions:
* L-Glutamate + L-Cysteine => gamma-L-Glutamyl-L-cysteine. ATP + L-Glutamate + L-Cysteine <=> ADP + Orthophosphate + gamma-L-Glutamyl-L-cysteine (R00894, EC 6.3.2.2). Catalysed by glutamate---cysteine ligase: gshA (PflA506_0256).
* L-Histidine => Histamine. L-Histidine <=> Histamine + CO2 (R01167, EC 4.1.1.22). Catalysed by histidine decarboxylase: pmsA (PflA506_2784).

The pathway described above: Histidine metabolism - Pseudomonas fluorescens A506
KEGG pathway pfc00340
Class: Metabolism > Amino acid metabolism

Modules complete in this genome:
* Histidine biosynthesis, PRPP => histidine (M00026)
* Histidine degradation, histidine => N-formiminoglutamate => glutamate (M00045)
